Cardiolipin Biosynthesis CL(18:2(9Z,12Z)/20:4(5Z,8Z,11Z,14Z)/20:4(5Z,8Z,11Z,14Z)/16:1(8Z)) (SMP0218247)

Organism: Homo sapiens
Category: Metabolite Pathway / Metabolic

Summary:
Cardiolipin (CL) is an important component of the inner mitochondrial membrane where it constitutes about 20% of the total lipid composition. It is essential for the optimal function of numerous enzymes that are involved in mitochondrial energy metabolism (Wikipedia). Cardiolipin biosynthesis occurs mainly in the mitochondria, but there also exists an alternative synthesis route for CDP-diacylglycerol that takes place in the endoplasmic reticulum. This second route may supplement this pathway. All membrane-localized enzymes are coloured dark green in the image. First, dihydroxyacetone phosphate (or glycerone phosphate) from glycolysis is used by the cytosolic enzyme glycerol-3-phosphate dehydrogenase [NAD(+)] to synthesize sn-glycerol 3-phosphate. Second, the mitochondrial outer membrane enzyme glycerol-3-phosphate acyltransferase esterifies an acyl-group to the sn-1 position of sn-glycerol 3-phosphate to form 1-acyl-sn-glycerol 3-phosphate (lysophosphatidic acid or LPA). Third, the enzyme 1-acyl-sn-glycerol-3-phosphate acyltransferase converts LPA into phosphatidic acid (PA or 1,2-diacyl-sn-glycerol 3-phosphate) by esterifying an acyl-group to the sn-2 position of the glycerol backbone. PA is then transferred to the inner mitochondrial membrane to continue cardiolipin synthesis. Fourth, magnesium-dependent phosphatidate cytidylyltransferase catalyzes the conversion of PA into CDP-diacylglycerol. Fifth, CDP-diacylglycerol--glycerol-3-phosphate 3-phosphatidyltransferase synthesizes phosphatidylglycerophosphate (PGP). Sixth, phosphatidylglycerophosphatase and protein-tyrosine phosphatase dephosphorylates PGP to form phosphatidylglycerol (PG). Last, cardiolipin synthase catalyzes the synthesis of cardiolipin by transferring a phosphatidyl group from a second CDP-diacylglycerol to PG. It requires a divalent metal cation cofactor.

References:
PMID 16678169, PMID 21173190, PMID 22409430, PMID 16460752, PMID 24549054, PMID 7772607, PMID 14702039, PMID 17974005